Pyrimidine metabolism in an organism or community that the file does not name
Subsystem of NL_bin_18_pep (JianfengLiu1/Biohydrogen_GEMs_iMeta), a genome-scale metabolic model of an organism or community that the file does not name. It holds 6 reactions and 5 genes.
The model file names no subsystems; reactions are grouped by the subsystem or pathway that their identifiers have in BiGG, VMH, KEGG or MetaCyc, so a group may be only a fragment of its pathway.

1. DCMP deaminase, EC 3.5.4.12
   DCMP + H2O + H+ => DUMP + Ammonium  (cytosol)
   Genes: NL_bin_18_GM001538
   Rhea 22924, 22925; KEGG R01663; MetaNetX MNXR97185

2. Thymidylate synthase (FAD dependent), EC 2.1.1.148
   DUMP + H+ + 5,10-Methylenetetrahydrofolate + NADPH => DTMP + NADP+ + 5,6,7,8-Tetrahydrofolate  (cytosol)
   Genes: NL_bin_18_GM001172
   Rhea 29043, 29044; KEGG R06613; MetaNetX MNXR104890

3. RNTR3_2
   CTP + Reduced FMN => DCTP + FMN C17H19N4O9P + H2O  (cytosol)
   Genes: NL_bin_18_GM000823

4. RNTR4_2
   Reduced FMN + UTP => DUTP + FMN C17H19N4O9P + H2O  (cytosol)
   Genes: NL_bin_18_GM000823

5. Pyruvate kinase(5), EC 2.7.1.40
   H+ + IDP + Phosphoenolpyruvate => ITP + Pyruvate  (cytosol)
   Genes: NL_bin_18_GM001085
   KEGG R00724; MetaNetX MNXR103374

6. Uridine kinase (ITP:Uridine), EC 2.7.1.48
   ITP + Uridine => H+ + IDP + UMP  (cytosol)
   Genes: NL_bin_18_GM001298
   KEGG R00970; MetaNetX MNXR105164

Genes: NL_bin_18_GM001538, NL_bin_18_GM001085, NL_bin_18_GM000823, NL_bin_18_GM001172, NL_bin_18_GM001298